Path2Models BMID000000140705: beta-Alanine metabolism
Organism: Meiothermus ruber (strain ATCC 35948 / DSM 1279 / VKM B-1258 / 21)
12 reactions and 17 genes.
The model assigns no subsystems; reactions are grouped by the KEGG pathway of their KEGG reaction, so a group may be only a fragment of its pathway. Arrows are two-way because the pipeline did not curate directions.

- H2O + 4-ammoniobutanal + NAD(+) <-> 2 H(+) + NADH(2-) + 4-aminobutanoate in the intracellular. 4-aminobutanal:NAD+ 1-oxidoreductase (EC 1.2.1.-, 1.2.1.19, 1.2.1.3), encoded by Mrub_0152 or Mrub_1373 or Mrub_2233 or MetaCyc_GI6U_153_MONOMER.
- CoA + 3-oxopropanoate + NAD(+) <-> NADH(2-) + CO(2) + acetyl-CoA(4-) in the intracellular. 3-Oxopropanoate:NAD+ oxidoreductase (decarboxylating, CoA-acetylating) (EC 1.2.1.-, 1.2.1.18, 1.2.1.27), encoded by Mrub_0741.
- CO(2) + acetyl-CoA(4-) + NADPH <-> CoA + 3-oxopropanoate + NADP(+) in the intracellular. 3-Oxopropanoate:NADP+ oxidoreductase (decarboxylating, CoA-acetylating) (EC 1.2.1.-, 1.2.1.18), encoded by Mrub_0741.
- 3-oxopropanoate + L-glutamate <-> beta-alanine zwitterion + 2-oxoglutarate in the intracellular. beta-alanine:2-oxoglutarate aminotransferase (EC 2.6.1.19, 2.6.1.55), encoded by Mrub_1120 or Mrub_2913 or Mrub_2924 or MetaCyc_GI6U_2975_MONOMER.
- H2O + 3-ammoniopropanal + NAD(+) <-> 2 H(+) + NADH(2-) + beta-alanine zwitterion in the intracellular. 3-aminopropanal:NAD+ oxidoreductase (EC 1.2.1.-, 1.2.1.19, 1.2.1.3, 1.2.1.5, 1.2.1.8), encoded by Mrub_1373 or Mrub_2233.
- 3-oxopropanoate + L-alanine zwitterion <-> beta-alanine zwitterion + pyruvate in the intracellular. L-Alanine:3-oxopropanoate aminotransferase (EC 2.6.1.18), encoded by Mrub_1120 or Mrub_2913 or Mrub_2924.
- 2 H(+) + H2O + N-carbamoyl-beta-alaninate <-> CO(2) + beta-alanine zwitterion + NH4(+) in the intracellular. N-Carbamoyl-beta-alanine amidohydrolase (EC 3.5.1.6), encoded by MetaCyc_GI6U_70_MONOMER.
- H(+) + uracil + NADPH <-> NADP(+) + 5,6-dihydrouracil in the intracellular. 5,6-Dihydrouracil:NADP+ oxidoreductase (EC 1.3.1.1, 1.3.1.2), encoded by MetaCyc_GI6U_1932_MONOMER.
- H2O + 5,6-dihydrouracil <-> H(+) + N-carbamoyl-beta-alaninate in the intracellular. 5,6-Dihydrouracil amidohydrolase (EC 3.5.2.2), encoded by Mrub_1888 or MetaCyc_GI6U_1931_MONOMER.
- H(+) + 5'-S-methyl-5'-thioadenosine + spermine(4+) <-> spermidine(3+) + S-adenosylmethioninaminium in the intracellular. S-adenosylmethioninamine:spermidine 3-aminopropyltransferase (EC 2.5.1.16, 2.5.1.22), encoded by Mrub_1565 or MetaCyc_GI6U_1603_MONOMER.
- H(+) + propionyl-CoA(4-) + FAD <-> H(+) + FADH2 + acryloyl-CoA(4-) in the intracellular. Propanoyl-CoA:(acceptor) 2,3-oxidoreductase (EC 1.3.8.7, 1.3.99.3), encoded by Mrub_0762.
- H2O + acryloyl-CoA(4-) <-> 3-hydroxypropanoyl-CoA(4-) in the intracellular. 3-Hydroxypropionyl-CoA hydro-lyase (EC 4.2.1.116, 4.2.1.17), encoded by Mrub_2750.

Genes: Mrub_1888, MetaCyc_GI6U_1931_MONOMER, Mrub_0152, Mrub_1373, Mrub_2233, MetaCyc_GI6U_153_MONOMER, Mrub_1565, MetaCyc_GI6U_1603_MONOMER, Mrub_0762, Mrub_2750, Mrub_0741, Mrub_1120, Mrub_2913, Mrub_2924, MetaCyc_GI6U_2975_MONOMER, MetaCyc_GI6U_70_MONOMER, MetaCyc_GI6U_1932_MONOMER